One subsystem of Lactobacillus kunkeei strain LMbo (Tjmoutinho/Lactobacillus), a genome-scale metabolic model of Apilactobacillus kunkeei: 7 reactions and 4 genes.
The model file names no subsystems; reactions are grouped by the subsystem or pathway that their identifiers have in BiGG, VMH, KEGG or MetaCyc, so a group may be only a fragment of its pathway.

reaction | equation | compartment | EC | gene rule | PMID
N6-Acetyl-LL-2,6-diaminoheptanedioate amidohydrolase | H2O + N-acetyl-LL-2,6-diaminopimelate ⇌ Acetate + LL-2,6-Diaminopimelate | cytosol | 3.5.1.47 | 148814_._13_._peg_._1099 | -
LL-2,6-Diaminoheptanedioate 2-epimerase | LL-2,6-Diaminopimelate ⇌ meso-2,6-Diaminopimelate | cytosol | 5.1.1.7 | 148814_._13_._peg_._1103 | -
meso-2,6-diaminoheptanedioate carboxy-lyase (L-lysine-forming) | H+ + meso-2,6-Diaminopimelate ⇌ CO2 + L-Lysine | cytosol | 4.1.1.20 | 148814_._13_._peg_._1101 | -
UDP-N-acetylmuramoyl-L-alanyl-D-glutamate:(L)-meso-2,6-diaminoheptanedioate gamma-ligase (ADP-forming) | ATP + meso-2,6-Diaminopimelate + UDP-N-acetylmuramoyl-L-alanyl-D-glutamate → ADP + Phosphate + H+ + UDP-N-acetylmuramoyl-L-alanyl-D-gamma-glutamyl-meso-2-6-diaminopimelate | cytosol | 6.3.2.13 | - | -
UDP-N-acetylmuramoyl-L-alanyl-D-glutamyl-meso-2,6-diaminoheptanedioate:D-alanyl-D-alanine ligase(ADP-forming) | ATP + Ala-Ala + UDP-N-acetylmuramoyl-L-alanyl-D-gamma-glutamyl-meso-2-6-diaminopimelate → ADP + Phosphate + H+ + UDP-N-acetylmuramoyl-L-alanyl-D-glutamyl-6-carboxy-L-lysyl-D-alanyl- D-alanine | cytosol | 6.3.2.10, 6.3.2.15 | - | -
rxn03012 | L-2-Amino-6-oxopimelate → H2O + H+ + tetrahydrodipicolinate | cytosol | 3.5.99.- | - | -
Acetyl-CoA:L-2,3,4,5-tetrahydrodipicolinate N2-acetyltransferase | H2O + Acetyl-CoA + tetrahydrodipicolinate ⇌ CoA + L-2-Acetamido-6-oxopimelate | cytosol | 2.3.1.89 | 148814_._13_._peg_._1100 | -

Subsystem: Lysine biosynthesis